Oleispira_sp_MAG_02_testmultiplegenomes (TheMEMOLab/SalmonMicrobialGenomeAtlas_SMGA): Pyrimidine metabolism
Organism: an organism or community that the file does not name
32 reactions and 23 genes.
The model file names no subsystems; reactions are grouped by the subsystem or pathway that their identifiers have in BiGG, VMH, KEGG or MetaCyc, so a group may be only a fragment of its pathway.

reaction | equation | compartment | EC | gene rule | PMID
ATP 2 deoxy 5 hydroxymethylcytidine 5 diphosphate phosphotransferase | ATP + 2do5hmc5dp → ADP + 2do5hmc5tp | cytosol | 2.7.4.6 | Oleispira_sp._MAG_02__testmultiplegenomes.RAST.CDS.1507 | -
UDP phosphohydrolase | H2O + UDP → 2 H+ + Phosphate + UMP | cytosol | 3.6.1.5, 3.6.1.6 | Oleispira_sp._MAG_02__testmultiplegenomes.RAST.CDS.532 | -
ATP UMP phosphotransferase | ATP + H+ + UMP → ADP + UDP | cytosol | 2.7.4.14, 2.7.4.22, 2.7.4.4 | unknown gene | -
Uridine 5 monophosphate phosphohydrolase | H2O + UMP → Phosphate + Uridine | cytosol | 3.1.3.5 | Oleispira_sp._MAG_02__testmultiplegenomes.RAST.CDS.2330 or Oleispira_sp._MAG_02__testmultiplegenomes.RAST.CDS.1093 or Oleispira_sp._MAG_02__testmultiplegenomes.RAST.CDS.1965 | -
ATP UDP phosphotransferase | ATP + UDP ⇌ ADP + UTP | cytosol | 2.7.4.6 | Oleispira_sp._MAG_02__testmultiplegenomes.RAST.CDS.1507 | -
UTP ammonia ligase ADP forming | ATP + Ammonium + UTP → 2 H+ + ADP + Phosphate + CTP | cytosol | 6.3.4.2 | Oleispira_sp._MAG_02__testmultiplegenomes.RAST.CDS.362 | -
CTP diphosphohydrolase diphosphate forming | H2O + CTP → 2 H+ + Diphosphate + CMP | cytosol | 3.6.1.-, 3.6.1.65, 3.6.1.8 | Oleispira_sp._MAG_02__testmultiplegenomes.RAST.CDS.443 | -
ATP CDP phosphotransferase | ATP + CDP ⇌ ADP + CTP | cytosol | 2.7.4.6 | Oleispira_sp._MAG_02__testmultiplegenomes.RAST.CDS.1507 | -
2 Deoxyuridine 5 triphosphate oxydized thioredoxin 2 oxidoreductase | CTP + Reduced thioredoxin → H2O + DCTP + Oxidized thioredoxin | cytosol | 1.17.4.2 | unknown gene | -
ATP dCDP phosphotransferase | ATP + DCDP ⇌ ADP + DCTP | cytosol | 2.7.4.6 | Oleispira_sp._MAG_02__testmultiplegenomes.RAST.CDS.1507 | -
NADPH oxidized thioredoxin oxidoreductase | H+ + NADPH + Oxidized thioredoxin ⇌ NADP+ + Reduced thioredoxin | cytosol | 1.6.4.5, 1.8.1.9 | Oleispira_sp._MAG_02__testmultiplegenomes.RAST.CDS.57 | -
UTP L glutamine amido ligase ADP forming | ATP + H2O + L-Glutamine + UTP → 2 H+ + ADP + Phosphate + L-Glutamate + CTP | cytosol | 6.3.4.2 | Oleispira_sp._MAG_02__testmultiplegenomes.RAST.CDS.362 | -
Uridine triphosphate pyrophosphohydrolase | H2O + UTP → 2 H+ + Diphosphate + UMP | cytosol | 3.6.1.19, 3.6.1.8 | Oleispira_sp._MAG_02__testmultiplegenomes.RAST.CDS.443 | -
Cytidine 5 monophosphate phosphoribohydrolase | H2O + CMP ⇌ Alpha-D-Ribose 5-phosphate + Cytosine | cytosol | 3.2.2.10 | Oleispira_sp._MAG_02__testmultiplegenomes.RAST.CDS.2103 | -
Cytidine 5 monophosphate phosphohydrolase | H2O + CMP → Phosphate + Cytidine | cytosol | 3.1.3.5, 3.1.3.91 | Oleispira_sp._MAG_02__testmultiplegenomes.RAST.CDS.2330 or Oleispira_sp._MAG_02__testmultiplegenomes.RAST.CDS.1093 or Oleispira_sp._MAG_02__testmultiplegenomes.RAST.CDS.1965 | -
ATP CMP phosphotransferase | ATP + H+ + CMP ⇌ ADP + CDP | cytosol | 2.7.4.14, 2.7.4.25 | Oleispira_sp._MAG_02__testmultiplegenomes.RAST.CDS.2498 | -
CDP phosphohydrolase | H2O + CDP → 2 H+ + Phosphate + CMP | cytosol | 3.6.1.5, 3.6.1.6 | Oleispira_sp._MAG_02__testmultiplegenomes.RAST.CDS.532 | -
hydrogen carbonate L glutamine amido ligase ADP forming carbamate phosphorylating | 2 ATP + H2O + L-Glutamine + Bicarbonate → 2 H+ + 2 ADP + Phosphate + L-Glutamate + Carbamoyl phosphate | cytosol | 6.3.5.5 | Oleispira_sp._MAG_02__testmultiplegenomes.RAST.CDS.1149 and Oleispira_sp._MAG_02__testmultiplegenomes.RAST.CDS.247 | -
carbamoyl phosphate L aspartate carbamoyltransferase | Carbamoyl phosphate + L-Aspartate → H+ + Phosphate + N-Carbamoyl-L-aspartate | cytosol | 2.1.3.2 | Oleispira_sp._MAG_02__testmultiplegenomes.RAST.CDS.2321 | -
S dihydroorotate amidohydrolase | H2O + dhor_S ⇌ H+ + N-Carbamoyl-L-aspartate | cytosol | 3.5.2.3 | Oleispira_sp._MAG_02__testmultiplegenomes.RAST.CDS.2320 or Oleispira_sp._MAG_02__testmultiplegenomes.RAST.CDS.983 or Oleispira_sp._MAG_02__testmultiplegenomes.RAST.CDS.514 | -
UMP diphosphate phospho alpha D ribosyltransferase | 5-Phospho-alpha-D-ribose 1-diphosphate + Uracil → H+ + Diphosphate + UMP | cytosol | 2.4.2.9 | Oleispira_sp._MAG_02__testmultiplegenomes.RAST.CDS.2322 and (Oleispira_sp._MAG_02__testmultiplegenomes.RAST.CDS.969 or Oleispira_sp._MAG_02__testmultiplegenomes.RAST.CDS.795) | -
2 Deoxycytidine 5 monophosphate phosphohydrolase | H2O + DCMP → Phosphate + Deoxycytidine | cytosol | 3.1.3.-, 3.1.3.5 | Oleispira_sp._MAG_02__testmultiplegenomes.RAST.CDS.1965 or Oleispira_sp._MAG_02__testmultiplegenomes.RAST.CDS.1093 or Oleispira_sp._MAG_02__testmultiplegenomes.RAST.CDS.2330 | -
ATP dCMP phosphotransferase | ATP + H+ + DCMP ⇌ ADP + DCDP | cytosol | 2.7.4.14, 2.7.4.25 | Oleispira_sp._MAG_02__testmultiplegenomes.RAST.CDS.2498 | -
Orotidine 5 phosphate diphosphate phospho alpha D ribosyl transferase | 5-Phospho-alpha-D-ribose 1-diphosphate + Orotate → H+ + Diphosphate + Orotidine 5'-phosphate | cytosol | 2.4.2.10 | Oleispira_sp._MAG_02__testmultiplegenomes.RAST.CDS.1862 | -
ATP dTDP phosphotransferase | ATP + DTDP ⇌ ADP + DTTP | cytosol | 2.7.4.6 | Oleispira_sp._MAG_02__testmultiplegenomes.RAST.CDS.1507 | -
ATP dUDP phosphotransferase | ATP + DUDP ⇌ ADP + DUTP | cytosol | 2.7.4.6 | Oleispira_sp._MAG_02__testmultiplegenomes.RAST.CDS.1507 | -
dUTP nucleotidohydrolase | H2O + DUTP → 2 H+ + Diphosphate + DUMP | cytosol | 3.6.1.19, 3.6.1.23 | Oleispira_sp._MAG_02__testmultiplegenomes.RAST.CDS.1867 | -
5 10 Methylenetetrahydrofolate dUMP C methyltransferase | 5,10-Methylenetetrahydrofolate + DUMP → 7,8-Dihydrofolate + DTMP | cytosol | 2.1.1.45 | Oleispira_sp._MAG_02__testmultiplegenomes.RAST.CDS.1475 | -
Thymidylate 5 phosphohydrolase | H2O + DTMP → Phosphate + Thymidine | cytosol | 3.1.3.35, 3.1.3.5 | Oleispira_sp._MAG_02__testmultiplegenomes.RAST.CDS.2330 or Oleispira_sp._MAG_02__testmultiplegenomes.RAST.CDS.1093 or Oleispira_sp._MAG_02__testmultiplegenomes.RAST.CDS.1965 | -
2 Deoxyuridine 5 monophosphate phosphohydrolase | H2O + DUMP → Phosphate + Deoxyuridine | cytosol | 3.1.3.5 | Oleispira_sp._MAG_02__testmultiplegenomes.RAST.CDS.1965 or Oleispira_sp._MAG_02__testmultiplegenomes.RAST.CDS.1965 or Oleispira_sp._MAG_02__testmultiplegenomes.RAST.CDS.1093 or Oleispira_sp._MAG_02__testmultiplegenomes.RAST.CDS.2330 | -
2 3 Cyclic UMP 3 nucleotidohydrolase | H2O + 2',3'-Cyclic UMP → H+ + 3 UMP | cytosol | 3.1.4.16 | Oleispira_sp._MAG_02__testmultiplegenomes.RAST.CDS.763 | -
2 3 Cyclic CMP 3 nucleotidohydrolase | H2O + 2',3'-Cyclic CMP → H+ + 3 CMP | cytosol | 3.1.4.16 | Oleispira_sp._MAG_02__testmultiplegenomes.RAST.CDS.763 | -

Genes: Oleispira_sp._MAG_02__testmultiplegenomes.RAST.CDS.1507, Oleispira_sp._MAG_02__testmultiplegenomes.RAST.CDS.532, Oleispira_sp._MAG_02__testmultiplegenomes.RAST.CDS.2103, Oleispira_sp._MAG_02__testmultiplegenomes.RAST.CDS.2330, Oleispira_sp._MAG_02__testmultiplegenomes.RAST.CDS.1093, Oleispira_sp._MAG_02__testmultiplegenomes.RAST.CDS.1965, Oleispira_sp._MAG_02__testmultiplegenomes.RAST.CDS.2498, Oleispira_sp._MAG_02__testmultiplegenomes.RAST.CDS.443, Oleispira_sp._MAG_02__testmultiplegenomes.RAST.CDS.362, Oleispira_sp._MAG_02__testmultiplegenomes.RAST.CDS.1149, Oleispira_sp._MAG_02__testmultiplegenomes.RAST.CDS.247, Oleispira_sp._MAG_02__testmultiplegenomes.RAST.CDS.2322, Oleispira_sp._MAG_02__testmultiplegenomes.RAST.CDS.969, Oleispira_sp._MAG_02__testmultiplegenomes.RAST.CDS.795, Oleispira_sp._MAG_02__testmultiplegenomes.RAST.CDS.2321, Oleispira_sp._MAG_02__testmultiplegenomes.RAST.CDS.1862, Oleispira_sp._MAG_02__testmultiplegenomes.RAST.CDS.2320, Oleispira_sp._MAG_02__testmultiplegenomes.RAST.CDS.983, Oleispira_sp._MAG_02__testmultiplegenomes.RAST.CDS.514, Oleispira_sp._MAG_02__testmultiplegenomes.RAST.CDS.1867, Oleispira_sp._MAG_02__testmultiplegenomes.RAST.CDS.1475, Oleispira_sp._MAG_02__testmultiplegenomes.RAST.CDS.763, Oleispira_sp._MAG_02__testmultiplegenomes.RAST.CDS.57